valinedegradationI in an organism or community that the file does not name
Subsystem of Core_model_1_0_0_alpha (Subasree514/Flux_Simulations), a genome-scale metabolic model of an organism or community that the file does not name. It holds 4 reactions.

1. MEPROPCOA-FAD-RXN:2-methylacyl-CoA dehydrogenase, EC 1.3.99.12
   ISOBUTYRYL-COA [mitochondrion] + UBIQUINONE [mitochondrion innermembrane interacting with cristal space] → UBIQUINOL [mitochondrion innermembrane interacting with cristal space] + METHACRYL-COA [mitochondrion]

2. METHYLACYLYLCOA-HYDROXY-RXN:Enoyl-CoA hydratase, EC 4.2.1.17
   METHACRYL-COA + H2O → (S)-3-hydroxy-isobutanoyl-CoA  (mitochondrion)

3. 3-HYDROXYISOBUTYRYL-COA-HYDROLASE-RXN:NIL, EC 3.1.2.4
   (S)-3-hydroxy-isobutanoyl-CoA + H2O → H+ + (S)-3-hydroxy-isobutanoate + CO-A  (mitochondrion)

4. 3-HYDROXYISOBUTYRATE-DEHYDROGENASE-RXN:NIL, EC 1.1.1.31
   (S)-3-hydroxy-isobutanoate + NAD → H+ + CH3-MALONATE-S-ALD + NADH  (mitochondrion)